One subsystem of Listeria_monocytogenes_J0161_SEED_model (yw595/SEED), a genome-scale metabolic model of Listeria monocytogenes J0161: 3 reactions and 4 genes.

- ATP + Acetate + H+ <-> ADP + Acetylphosphate in the cytosol. ATP:acetate phosphotransferase (EC 2.7.2.15), encoded by peg.808.
- NAD + Ethanol <-> NADH + H+ + Acetaldehyde in the cytosol. Ethanol:NAD+ oxidoreductase (EC 1.1.1.1), encoded by (peg.1819) or (peg.2399) or (peg.706).
- NAD + CoA + Acetaldehyde <-> NADH + Acetyl-CoA + H+ in the cytosol. acetaldehyde:NAD+ oxidoreductase (CoA-acetylating) (EC 1.2.1.10), encoded by peg.706.

Subsystem: Fermentations: Mixed acid